Cardiolipin Biosynthesis CL(i-14:0/a-15:0/a-15:0/i-22:0) (SMP0061209, PW062160)

Organism: Homo sapiens
Category: Disease

Summary
Cardiolipin (CL) is an important component of the inner mitochondrial membrane where it constitutes about 20% of the total lipid composition. It is essential for the optimal function of numerous enzymes that are involved in mitochondrial energy metabolism. (Wikipedia) Cardiolipin biosynthesis occurs mainly in the mitochondria, but there also exists an alternative synthesis route for CDP-diacylglycerol that takes place in the endoplasmic reticulum. This second route may supplement this pathway. All membrane-localized enzymes are coloured dark green in the image. First, dihydroxyacetone phosphate (or glycerone phosphate) from glycolysis is used by the cytosolic enzyme glycerol-3-phosphate dehydrogenase [NAD(+)] to synthesize sn-glycerol 3-phosphate. Second, the mitochondrial outer membrane enzyme glycerol-3-phosphate acyltransferase esterifies an acyl-group to the sn-1 position of sn-glycerol 3-phosphate to form 1-acyl-sn-glycerol 3-phosphate (lysophosphatidic acid or LPA). Third, the enzyme 1-acyl-sn-glycerol-3-phosphate acyltransferase converts LPA into phosphatidic acid (PA or 1,2-diacyl-sn-glycerol 3-phosphate) by esterifying an acyl-group to the sn-2 position of the glycerol backbone. PA is then transferred to the inner mitochondrial membrane to continue cardiolipin synthesis. Fourth, magnesium-dependent phosphatidate cytidylyltransferase catalyzes the conversion of PA into CDP-diacylglycerol. Fifth, CDP-diacylglycerol--glycerol-3-phosphate 3-phosphatidyltransferase synthesizes phosphatidylglycerophosphate (PGP). Sixth, phosphatidylglycerophosphatase and protein-tyrosine phosphatase dephosphorylates PGP to form phosphatidylglycerol (PG). Last, cardiolipin synthase catalyzes the synthesis of cardiolipin by transferring a phosphatidyl group from a second CDP-diacylglycerol to PG. It requires a divalent metal cation cofactor. Newly synthesized cardiolipins undergo remodeling, a process carried out by the enzyme tafazzin. A mutated tafazzin gene disrupts this post-synthetic remodeling and causes Barth syndrome (BTHS), an X-linked human disease (PMID: 16973164). BTHS patients seem to lack acyl specificity and consequently, many potential cardiolipin species can exist (PMID: 16226238).

Proteins
Phosphatidate cytidylyltransferase 2 (CDS2, O95674); Cardiolipin synthase (CRLS1, Q9UJA2); CDP-diacylglycerol--glycerol-3-phosphate 3-phosphatidyltransferase, mitochondrial (PGS1, Q32NB8); Glycerol-3-phosphate acyltransferase 1, mitochondrial (GPAM, Q9HCL2); Glycerol-3-phosphate dehydrogenase [NAD(+)], cytoplasmic (GPD1, P21695); Phosphatidylglycerophosphatase and protein-tyrosine phosphatase 1 (PTPMT1, Q8WUK0); 1-acyl-sn-glycerol-3-phosphate acyltransferase epsilon (AGPAT5, Q9NUQ2)

Metabolites
Anteisopentadecanoyl-CoA; CDP-DG(a-15:0/i-22:0); CDP-DG(i-14:0/a-15:0); CL(i-14:0/a-15:0/a-15:0/i-22:0); Coenzyme A; Cytidine monophosphate; Cytidine triphosphate; Dihydroxyacetone phosphate; Glycerol 3-phosphate; Hydrogen Ion; Isotetradecanoyl-CoA; LPA(i-14:0/0:0); NAD; NADH; PA(i-14:0/a-15:0); PG(i-14:0/a-15:0); PGP(i-14:0/a-15:0); Phosphate; Pyrophosphate; Water

Reactions and transport
1. NADH + Dihydroxyacetone phosphate + Hydrogen Ion => NAD + Glycerol 3-phosphate; enzyme: Glycerol-3-phosphate dehydrogenase [NAD(+)], cytoplasmic (GPD1)
2. Isotetradecanoyl-CoA + Glycerol 3-phosphate => Coenzyme A + LPA(i-14:0/0:0); enzyme: Glycerol-3-phosphate acyltransferase 1, mitochondrial (GPAM)
3. LPA(i-14:0/0:0) + Anteisopentadecanoyl-CoA => Coenzyme A + PA(i-14:0/a-15:0); enzyme: 1-acyl-sn-glycerol-3-phosphate acyltransferase epsilon (AGPAT5)
4. Cytidine triphosphate + PA(i-14:0/a-15:0) => CDP-DG(i-14:0/a-15:0) + Pyrophosphate; enzyme: Phosphatidate cytidylyltransferase 2 (CDS2); EC 2.7.7.41
5. CDP-DG(i-14:0/a-15:0) + Glycerol 3-phosphate => Cytidine monophosphate + PGP(i-14:0/a-15:0); enzyme: CDP-diacylglycerol--glycerol-3-phosphate 3-phosphatidyltransferase, mitochondrial (PGS1); EC 2.7.8.5
6. Water + PGP(i-14:0/a-15:0) => PG(i-14:0/a-15:0) + Phosphate; enzyme: Phosphatidylglycerophosphatase and protein-tyrosine phosphatase 1 (PTPMT1)
7. CDP-DG(a-15:0/i-22:0) + PG(i-14:0/a-15:0) => Cytidine monophosphate + CL(i-14:0/a-15:0/a-15:0/i-22:0); enzyme: Cardiolipin synthase (CRLS1)

Linked pathways
Glycolysis via Dihydroxyacetone phosphate

References
PMID 16678169, PMID 21173190, PMID 22409430, PMID 18238778, PMID 16460752, PMID 24549054, PMID 7772607, PMID 14702039, PMID 17974005